Purine and Pyrimidine Biosynthesis in Azotobacter vinelandii DJ
Subsystem of Azotobacter vinelandii DJ (jmcamza/biotech-strains-gems), a genome-scale metabolic model of Azotobacter vinelandii DJ. It holds 21 reactions and 21 genes.
The model file names no subsystems; reactions are grouped by the subsystem or pathway that their identifiers have in BiGG, VMH, KEGG or MetaCyc, so a group may be only a fragment of its pathway.

reaction | equation | compartment | EC | gene rule | PMID
ADSS: Adenylosuccinate synthase | L-Aspartate + GTP + IMP => N6-(1,2-Dicarboxyethyl)-AMP + GDP + 2 H+ + Phosphate | cytosol | 6.3.4.4 | ACZ5DL_RS20040 [WP_012699431_1] | -
ADSL1r: Adenylsuccinate lyase | N6-(1,2-Dicarboxyethyl)-AMP <=> AMP + Fumarate | cytosol | 4.3.2.2 | purB [WP_041807232_1] | -
ADSL2r: Adenylosuccinate lyase | (S)-2-[5-Amino-1-(5-phospho-D-ribosyl)imidazole-4-carboxamido]succinate <=> 5-Amino-1-(5-Phospho-D-ribosyl)imidazole-4-carboxamide + Fumarate | cytosol | 4.3.2.2 | purB [WP_041807232_1] | -
AICART: Phosphoribosylaminoimidazolecarboxamide formyltransferase | 10-Formyltetrahydrofolate + 5-Amino-1-(5-Phospho-D-ribosyl)imidazole-4-carboxamide <=> 5-Formamido-1-(5-phospho-D-ribosyl)imidazole-4-carboxamide + 5,6,7,8-Tetrahydrofolate | cytosol | 2.1.2.3 | purH [WP_012699364_1] | -
IMPC: IMP cyclohydrolase | H2O + IMP <=> 5-Formamido-1-(5-phospho-D-ribosyl)imidazole-4-carboxamide | cytosol | 3.5.4.10 | purH [WP_012699364_1] | -
GARFT: Phosphoribosylglycinamide formyltransferase | 10-Formyltetrahydrofolate + N1-(5-Phospho-D-ribosyl)glycinamide <=> N2-Formyl-N1-(5-phospho-D-ribosyl)glycinamide + H+ + 5,6,7,8-Tetrahydrofolate | cytosol | 2.1.2.2 | purN [WP_012702211_1] | -
PRFGS: Phosphoribosylformylglycinamidine synthase | ATP + N2-Formyl-N1-(5-phospho-D-ribosyl)glycinamide + L-Glutamine + H2O => ADP + 2-(Formamido)-N1-(5-phospho-D-ribosyl)acetamidine + L-Glutamate + H+ + Phosphate | cytosol | 6.3.5.3 | purL [WP_012702480_1] | -
PRAIS: Phosphoribosylaminoimidazole synthase | ATP + 2-(Formamido)-N1-(5-phospho-D-ribosyl)acetamidine => ADP + 5-amino-1-(5-phospho-D-ribosyl)imidazole + 2 H+ + Phosphate | cytosol | 6.3.3.1 | purM [WP_012702210_1] | -
ASPCT: Aspartate carbamoyltransferase | L-Aspartate + Carbamoyl phosphate => N-Carbamoyl-L-aspartate + H+ + Phosphate | cytosol | 2.1.3.2 | ACZ5DL_RS22090 [WP_012699000_1] | -
DHORTS: Dihydroorotase | (S)-Dihydroorotate + H2O <=> N-Carbamoyl-L-aspartate + H+ | cytosol | 3.5.2.3 | ACZ5DL_RS22095 [WP_012698999_1] or pyrC [WP_012700043_1] | -
CTPS2: CTP synthase (glutamine) | ATP + L-Glutamine + H2O + UTP => ADP + CTP + L-Glutamate + 2 H+ + Phosphate | cytosol | 6.3.4.2 | pyrG [WP_012702396_1] | -
DHORDi: Dihydoorotic acid dehydrogenase  irreversible | (S)-Dihydroorotate + O2 => Hydrogen peroxide + Orotate | cytosol | 1.3.99.11 | ACZ5DL_RS14790 [WP_012700511_1] | -
ORPT: Orotate phosphoribosyltransferase | Orotidine 5'-phosphate + Diphosphate <=> Orotate + 5-Phospho-alpha-D-ribose 1-diphosphate | cytosol | 2.4.2.10 | pyrE [WP_012698976_1] | -
GLUPRT: Glutamine phosphoribosyldiphosphate amidotransferase | L-Glutamine + H2O + 5-Phospho-alpha-D-ribose 1-diphosphate => L-Glutamate + Diphosphate + 5-Phospho-beta-D-ribosylamine | cytosol | 2.4.2.14 | purF [WP_012701944_1] | -
PRAGSr: Phosphoribosylglycinamide synthase | ATP + Glycine + 5-Phospho-beta-D-ribosylamine <=> ADP + N1-(5-Phospho-D-ribosyl)glycinamide + H+ + Phosphate | cytosol | 6.3.4.13 | purD [WP_012699363_1] | -
GART: GAR transformylase-T | ATP + Formate + N1-(5-Phospho-D-ribosyl)glycinamide => ADP + N2-Formyl-N1-(5-phospho-D-ribosyl)glycinamide + H+ + Phosphate | cytosol | 2.1.2.- | purT [WP_012702475_1] | -
IMPD: IMP dehydrogenase | H2O + IMP + NAD+ => H+ + NADH + Xanthosine 5'-phosphate | cytosol | 1.1.1.205 | ACZ5DL_RS12030 [WP_012701062_1] or guaB [WP_012702487_1] | -
GMPS: GMP synthase | ATP + Ammonium + Xanthosine 5'-phosphate => AMP + GMP + 2 H+ + Diphosphate | cytosol | 6.3.5.2 | ACZ5DL_RS08100 [WP_012701854_1] | -
GMPS2: GMP synthase | ATP + L-Glutamine + H2O + Xanthosine 5'-phosphate => AMP + L-Glutamate + GMP + 2 H+ + Diphosphate | cytosol | 6.3.5.2 | ACZ5DL_RS08100 [WP_012701854_1] or guaA [WP_012702486_1] | -
OMPDC: Orotidine-5'-phosphate decarboxylase | H+ + Orotidine 5'-phosphate => CO2 + UMP | cytosol | 4.1.1.23 | pyrF [WP_012700156_1] | -
PRASCSi: Phosphoribosylaminoimidazolesuccinocarboxamide synthase | 5-amino-1-(5-phospho-D-ribosyl)imidazole-4-carboxylate + L-Aspartate + ATP => (S)-2-[5-Amino-1-(5-phospho-D-ribosyl)imidazole-4-carboxamido]succinate + ADP + H+ + Phosphate | cytosol | 6.3.2.6 | ACZ5DL_RS07085 [WP_012702061_1] | -

Genes: purB, ACZ5DL_RS20040, purH, ACZ5DL_RS22090, pyrG, ACZ5DL_RS14790, ACZ5DL_RS22095, pyrC, purN, purT, purF, ACZ5DL_RS08100, guaA, ACZ5DL_RS12030, guaB, pyrF, pyrE, purD, purM, ACZ5DL_RS07085, purL